AGORA2 Streptococcus agalactiae CJB111: Phenylalanine metabolism
Organism: Streptococcus agalactiae CJB111
12 reactions and 15 genes.

1. 3-deoxy-D-arabino-heptulosonate 7-phosphate synthetase, EC 4.1.2.15
   D-Erythrose 4-phosphate + H2O + Phosphoenolpyruvate -> 2-Dehydro-3-deoxy-D-arabino-heptonate 7-phosphate + phosphate  (cytosol)
   Genes: unknown gene and SAM_RS04555 and unknown gene
   MetaNetX MNXR1486

2. 3-dehydroquinate synthase, EC 4.2.3.4
   2-Dehydro-3-deoxy-D-arabino-heptonate 7-phosphate -> 3-Dehydroquinate + phosphate  (cytosol)
   Genes: SAM_RS05865 or WP_001195735.1
   MetaNetX MNXR1594

3. 3-dehydroquinate dehydratase, irreversible, EC 4.2.1.10
   3-Dehydroquinate -> 3-Dehydroshikimate + H2O  (cytosol)
   Genes: SAM_RS05870
   MetaNetX MNXR55233

4. shikimate dehydrogenase, EC 1.1.1.25
   3-Dehydroshikimate + H+ + NADPH <-> NADP+ + Shikimate  (cytosol)
   Genes: SAM_RS04020 or WP_001086865.1
   MetaNetX MNXR55917

5. shikimate kinase, EC 2.7.1.71
   ATP + Shikimate -> ADP + H+ + Shikimate 5-phosphate  (cytosol)
   Genes: 342617.4.669_1.peg
   MetaNetX MNXR4842

6. 3-phosphoshikimate 1-carboxyvinyltransferase, EC 2.5.1.19
   Phosphoenolpyruvate + Shikimate 5-phosphate <-> 5-O-(1-Carboxyvinyl)-3-phosphoshikimate + phosphate  (cytosol)
   Genes: 342617.4.668.peg
   MetaNetX MNXR4464

7. chorismate synthase, EC 4.2.3.5
   5-O-(1-Carboxyvinyl)-3-phosphoshikimate -> chorismate + phosphate  (cytosol)
   Genes: 342617.4.1595.peg
   MetaNetX MNXR1160

8. chorismate mutase, EC 5.4.99.5
   chorismate -> Prephenate  (cytosol)
   Genes: 342617.4.641_10.peg
   MetaNetX MNXR1159

9. L-arogenate:2-oxoglutarate aminotransferase, EC 2.6.1.57
   L-Arogenate + Oxaloacetate <-> L-aspartate + Prephenate  (cytosol)
   Genes: 342617.4.1107_21.peg or 342617.4.744_18.peg
   MetaNetX MNXR8691

10. 3,4-Dihydroxy-L-phenylalanine:2-oxoglutarate aminotransferase
   2 L-dopa + 2 2-Oxoglutarate <-> 2 3-(4-hydroxyphenyl)pyruvate + 2 L-glutamate + O2  (cytosol)
   Genes: serC [WP_000158399.1]

11. Phenylalanine Transaminase, EC 2.6.1.1, 2.6.1.42, 2.6.1.5, 2.6.1.57, 2.6.1.58, 2.6.1.9
   2-Oxoglutarate + L-phenylalanine <-> L-glutamate + keto-phenylpyruvate  (cytosol)
   Genes: 342617.4.1107_21.peg or 342617.4.744_18.peg
   Rhea 25155; KEGG R00694; MetaNetX MNXR102631

12. L-Phenylalanine Carboxy-Lyase, EC 4.1.1.28, 4.1.1.53
   H+ + L-phenylalanine -> CO2 + 2-phenylethanamine  (cytosol)
   Genes: SAM_RS11620 or WP_000019267.1
   Rhea 19720; KEGG R00699; MetaNetX MNXR102650